Biosynthesis of secondary metabolites - Sphingobium cloacae (part 3 of 3)
KEGG pathway sclo01110
Organism: Sphingobium cloacae (Prokaryotes > Bacteria > Alphaproteobacteria > Sphingobium)
Projected from a reference pathway through KEGG orthologs, so not all of it need apply to this organism.
Only part of this genome's gene assignments is listed here.

[Further reactions]
  N-Acetyl-L-glutamate 5-semialdehyde <=> N-Acetyl-L-glutamate 5-phosphate. N-Acetyl-L-glutamate 5-semialdehyde + Orthophosphate + NADP+ <=> N-Acetyl-L-glutamate 5-phosphate + NADPH + H+ (R03443, EC 1.2.1.38). Catalysed by N-acetyl-gamma-glutamyl-phosphate reductase: SCLO_1032120.
  L-Ornithine <=> Putrescine. L-Ornithine <=> Putrescine + CO2 (R00670, EC 4.1.1.17). Catalysed by ornithine decarboxylase: SCLO_1009430.
  sn-Glycerol 3-phosphate <=> Glycerone phosphate. sn-Glycerol 3-phosphate + NAD+ <=> Glycerone phosphate + NADH + H+ (R00842, EC 1.1.1.94). Catalysed by glycerol-3-phosphate dehydrogenase (NAD(P)+): SCLO_1021080.
  sn-Glycerol 3-phosphate <=> Glycerone phosphate. sn-Glycerol 3-phosphate + NADP+ <=> Glycerone phosphate + NADPH + H+ (R00844, EC 1.1.1.94). Catalysed by glycerol-3-phosphate dehydrogenase (NAD(P)+): SCLO_1021080.
  sn-Glycerol 3-phosphate <=> Glycerone phosphate. sn-Glycerol 3-phosphate + FAD <=> Glycerone phosphate + FADH2 (R00848, EC 1.1.5.3). Catalysed by glycerol-3-phosphate dehydrogenase: SCLO_1017600.
  sn-Glycerol 3-phosphate <=> 1-Acyl-sn-glycerol 3-phosphate. Acyl phosphate + sn-Glycerol 3-phosphate <=> 1-Acyl-sn-glycerol 3-phosphate + Orthophosphate (R12241, EC 2.3.1.275). Catalysed by acyl phosphate:glycerol-3-phosphate acyltransferase: SCLO_1009330.
  D-Ribulose 5-phosphate <=> D-Xylulose 5-phosphate (R01529, EC 5.1.3.1). Catalysed by ribulose-phosphate 3-epimerase: SCLO_1021180.
  2-Polyprenyl-6-methoxy-1,4-benzoquinone <=> 2-Polyprenyl-3-methyl-6-methoxy-1,4-benzoquinone. 2-Polyprenyl-6-methoxy-1,4-benzoquinone + S-Adenosyl-L-methionine <=> 2-Polyprenyl-3-methyl-6-methoxy-1,4-benzoquinone + S-Adenosyl-L-homocysteine (R08774). Catalysed by demethylmenaquinone methyltransferase / 2-methoxy-6-polyprenyl-1,4-benzoquinol methylase: SCLO_1032920.
  2-Polyprenyl-3-methyl-6-methoxy-1,4-benzoquinone <=> 2-Polyprenyl-3-methyl-5-hydroxy-6-methoxy-1,4-benzoquinone. 2-Polyprenyl-3-methyl-6-methoxy-1,4-benzoquinone + Reduced acceptor + Oxygen <=> 2-Polyprenyl-3-methyl-5-hydroxy-6-methoxy-1,4-benzoquinone + Acceptor + H2O (R08775, EC 1.14.13.-). Catalysed by 3-demethoxyubiquinol 3-hydroxylase: SCLO_1019030.
  D-Fructose 6-phosphate <=> D-Fructose 1,6-bisphosphate. ATP + D-Fructose 6-phosphate <=> ADP + D-Fructose 1,6-bisphosphate (R00756, EC 2.7.1.11). Catalysed by 6-phosphofructokinase 2: SCLO_1003930.
  D-Fructose 1,6-bisphosphate <=> Glycerone phosphate + D-Glyceraldehyde 3-phosphate (R01068, EC 4.1.2.13). Catalysed by fructose-bisphosphate aldolase, class I: SCLO_1011710.
  D-Glyceraldehyde 3-phosphate <=> Glycerone phosphate (R01015, EC 5.3.1.1). Catalysed by triosephosphate isomerase (TIM): SCLO_1028320.
  D-Glyceraldehyde 3-phosphate <=> 3-Phospho-D-glyceroyl phosphate. D-Glyceraldehyde 3-phosphate + Orthophosphate + NAD+ <=> 3-Phospho-D-glyceroyl phosphate + NADH + H+ (R01061, EC 1.2.1.12). Catalysed by glyceraldehyde 3-phosphate dehydrogenase (phosphorylating): SCLO_1011730, SCLO_1025880.
  D-Glyceraldehyde 3-phosphate + D-Fructose 6-phosphate <=> D-Erythrose 4-phosphate + D-Xylulose 5-phosphate. D-Fructose 6-phosphate + D-Glyceraldehyde 3-phosphate <=> D-Erythrose 4-phosphate + D-Xylulose 5-phosphate (R01067, EC 2.2.1.1). Catalysed by transketolase: SCLO_1011740, SCLO_2002840.
  D-Glyceraldehyde 3-phosphate + Sedoheptulose 7-phosphate <=> D-Xylulose 5-phosphate + D-Ribose 5-phosphate. Sedoheptulose 7-phosphate + D-Glyceraldehyde 3-phosphate <=> D-Ribose 5-phosphate + D-Xylulose 5-phosphate (R01641, EC 2.2.1.1). Catalysed by transketolase: SCLO_1011740, SCLO_2002840.
  D-Ribose 5-phosphate <=> 5-Phospho-alpha-D-ribose 1-diphosphate. ATP + D-Ribose 5-phosphate <=> AMP + 5-Phospho-alpha-D-ribose 1-diphosphate (R01049, EC 2.7.6.1). Catalysed by ribose-phosphate pyrophosphokinase: SCLO_1003880, SCLO_1021000, SCLO_2001380.
  D-Ribose 5-phosphate <=> D-Ribulose 5-phosphate (R01056, EC 5.3.1.6). Catalysed by ribose 5-phosphate isomerase B: SCLO_1005990.
  D-Glyceraldehyde 3-phosphate + Sedoheptulose 7-phosphate <=> D-Erythrose 4-phosphate + D-Fructose 6-phosphate. Sedoheptulose 7-phosphate + D-Glyceraldehyde 3-phosphate <=> D-Erythrose 4-phosphate + D-Fructose 6-phosphate (R08575, EC 2.2.1.2). Catalysed by transaldolase: SCLO_1023680; transaldolase / glucose-6-phosphate isomerase: SCLO_2002830.
  D-Fructose 6-phosphate <=> D-Fructose 1,6-bisphosphate. D-Fructose 1,6-bisphosphate + H2O <=> D-Fructose 6-phosphate + Orthophosphate (R00762, EC 3.1.3.11). Catalysed by fructose-1,6-bisphosphatase II / sedoheptulose-1,7-bisphosphatase: SCLO_1017150.
  2-Oxoadipate <=> Glutaryl-CoA. 2-Oxoadipate + CoA + NAD+ <=> Glutaryl-CoA + CO2 + NADH + H+ (R01933, EC 1.2.1.-). Catalysed by dihydrolipoyl dehydrogenase: SCLO_1007850, SCLO_1014460; 2-oxoglutarate dehydrogenase E2 component (dihydrolipoamide succinyltransferase): SCLO_1014470.
  Glutaryl-CoA <=> Crotonoyl-CoA. Glutaryl-CoA + Electron-transferring flavoprotein <=> Crotonoyl-CoA + Reduced electron-transferring flavoprotein + CO2 (R02488, EC 1.3.8.6). Catalysed by glutaryl-CoA dehydrogenase: SCLO_1005740.
  Indole <=> L-Tryptophan. L-Serine + Indole <=> L-Tryptophan + H2O (R00674, EC 4.2.1.20). Catalysed by tryptophan synthase alpha chain: SCLO_1007460; tryptophan synthase beta chain: SCLO_1007450.
  L-Arginine <=> Urea + L-Ornithine. L-Arginine + H2O <=> L-Ornithine + Urea (R00551, EC 3.5.3.1). Catalysed by arginase: SCLO_3001300.
  Urea <=> Urea-1-carboxylate. ATP + Urea + HCO3- <=> ADP + Orthophosphate + Urea-1-carboxylate (R00774, EC 6.3.4.6). Catalysed by urea/guanidine carboxylase: SCLO_1025680.
  Urea-1-carboxylate <=> CO2. Urea-1-carboxylate + H2O <=> 2 CO2 + 2 Ammonia (R00005, EC 3.5.1.54). Catalysed by allophanate hydrolase: SCLO_1025690.
  Agmatine <=> N-Carbamoylputrescine. Agmatine + H2O <=> N-Carbamoylputrescine + Ammonia (R01416, EC 3.5.3.12). Catalysed by agmatine deiminase: SCLO_1005850.
  Agmatine <=> N1-[(S)-3-amino-3-carboxypropyl]agmatine. N1-[(S)-3-amino-3-carboxypropyl]agmatine + NADP+ + H2O <=> Agmatine + L-Aspartate 4-semialdehyde + NADPH + H+ (R13291, EC 1.5.1.55). Catalysed by carboxyaminopropylagmatine dehydrogenase: SCLO_1009410.
  N1-[(S)-3-amino-3-carboxypropyl]agmatine <=> N1-(3-Aminopropyl)agmatine. N1-[(S)-3-amino-3-carboxypropyl]agmatine <=> N1-(3-Aminopropyl)agmatine + CO2 (R13284, EC 4.1.1.127). Catalysed by carboxyaminopropylagmatine decarboxylase: SCLO_1009420.
  Propanoyl-CoA <=> (S)-Methylmalonyl-CoA. ATP + Propanoyl-CoA + HCO3- <=> ADP + Orthophosphate + (S)-Methylmalonyl-CoA (R01859, EC 6.4.1.3). Catalysed by propionyl-CoA carboxylase alpha subunit: SCLO_1009160; propionyl-CoA carboxylase beta subunit: SCLO_1009200.
  Prephenate <=> 3-(4-Hydroxyphenyl)pyruvate. Prephenate + NAD+ <=> 3-(4-Hydroxyphenyl)pyruvate + CO2 + NADH + H+ (R01728, EC 1.3.1.12). Catalysed by cyclohexadieny/prephenate dehydrogenase: SCLO_1021380.
  Isocitrate <=> Oxalosuccinate. Isocitrate + NADP+ <=> Oxalosuccinate + NADPH + H+ (R01899, EC 1.1.1.42). Catalysed by isocitrate dehydrogenase: SCLO_1027790.
  Oxalosuccinate <=> 2-Oxoglutarate. Oxalosuccinate <=> 2-Oxoglutarate + CO2 (R00268, EC 1.1.1.42). Catalysed by isocitrate dehydrogenase: SCLO_1027790.
  (S)-Malate <=> Fumarate. (S)-Malate <=> Fumarate + H2O (R01082, EC 4.2.1.2). Catalysed by fumarate hydratase, class I: SCLO_1016700; fumarate hydratase, class II: SCLO_1030100.
  D-Glucose 1-phosphate <=> alpha-D-Glucose 6-phosphate (R00959, EC 5.4.2.2). Catalysed by phosphoglucomutase: SCLO_1002370.
  alpha-D-Glucose 6-phosphate <=> beta-D-Glucose 6-phosphate (R02739, EC 5.3.1.9). Catalysed by glucose-6-phosphate isomerase: SCLO_1009240; transaldolase / glucose-6-phosphate isomerase: SCLO_2002830.
  beta-D-Glucose 6-phosphate <=> D-Glucono-1,5-lactone 6-phosphate. beta-D-Glucose 6-phosphate + NADP+ <=> D-Glucono-1,5-lactone 6-phosphate + NADPH + H+ (R02736, EC 1.1.1.363, 1.1.1.49). Catalysed by glucose-6-phosphate 1-dehydrogenase: SCLO_1012820, SCLO_2002810.
  D-Glucono-1,5-lactone 6-phosphate <=> 6-Phospho-D-gluconate. D-Glucono-1,5-lactone 6-phosphate + H2O <=> 6-Phospho-D-gluconate (R02035, EC 3.1.1.31). Catalysed by 6-phosphogluconolactonase: SCLO_1012630, SCLO_2002040.
  6-Phospho-D-gluconate <=> D-Ribulose 5-phosphate. 6-Phospho-D-gluconate + NADP+ <=> D-Ribulose 5-phosphate + CO2 + NADPH + H+ (R01528, EC 1.1.1.44). Catalysed by 6-phosphogluconate dehydrogenase: SCLO_2002820.
  6-Phospho-D-gluconate <=> D-Ribulose 5-phosphate. 6-Phospho-D-gluconate + NAD+ <=> D-Ribulose 5-phosphate + CO2 + NADH + H+ (R10221, EC 1.1.1.343). Catalysed by 6-phosphogluconate dehydrogenase: SCLO_2002820.
  beta-D-Glucose 6-phosphate <=> D-Glucono-1,5-lactone 6-phosphate. beta-D-Glucose 6-phosphate + NAD+ <=> D-Glucono-1,5-lactone 6-phosphate + NADH + H+ (R10907, EC 1.1.1.363). Catalysed by glucose-6-phosphate 1-dehydrogenase: SCLO_1012820, SCLO_2002810.
  alpha-D-Glucose 6-phosphate <=> beta-D-Fructose 6-phosphate (R02740, EC 5.3.1.9). Catalysed by glucose-6-phosphate isomerase: SCLO_1009240; transaldolase / glucose-6-phosphate isomerase: SCLO_2002830.
  alpha-D-Glucose 6-phosphate <=> D-Fructose 6-phosphate (R13199, EC 5.3.1.9). Catalysed by glucose-6-phosphate isomerase: SCLO_1009240; transaldolase / glucose-6-phosphate isomerase: SCLO_2002830.
  D-Glucose 1-phosphate <=> D-Glucose 6-phosphate (R08639, EC 5.4.2.2). Catalysed by phosphoglucomutase: SCLO_1002370.
  D-Glucose 6-phosphate <=> D-Glucose. ATP + D-Glucose <=> ADP + D-Glucose 6-phosphate (R00299, EC 2.7.1.2). Catalysed by glucokinase: SCLO_1012800.
  D-Glucono-1,5-lactone <=> D-Gluconic acid. D-Glucono-1,5-lactone + H2O <=> D-Gluconic acid (R01519, EC 3.1.1.17). Catalysed by gluconolactonase: SCLO_1000150, SCLO_1006260.
  D-Glucose 6-phosphate <=> D-Fructose 6-phosphate (R00771, EC 5.3.1.9). Catalysed by glucose-6-phosphate isomerase: SCLO_1009240; transaldolase / glucose-6-phosphate isomerase: SCLO_2002830.
  1D-myo-Inositol 3-phosphate <=> myo-Inositol. 1D-myo-Inositol 3-phosphate + H2O <=> myo-Inositol + Orthophosphate (R01187, EC 3.1.3.25). Catalysed by myo-inositol-1(or 4)-monophosphatase: SCLO_1011650, SCLO_1025900, SCLO_1026770, SCLO_1028130.
  L-Homoserine <=> O-Succinyl-L-homoserine. Succinyl-CoA + L-Homoserine <=> CoA + O-Succinyl-L-homoserine (R01777, EC 2.3.1.46). Catalysed by homoserine O-acetyltransferase/O-succinyltransferase: SCLO_1021350.
  O-Succinyl-L-homoserine <=> Succinate + L-Cystathionine. O-Succinyl-L-homoserine + L-Cysteine <=> L-Cystathionine + Succinate (R03260, EC 2.5.1.48). Catalysed by cystathionine gamma-synthase: SCLO_1030140.
  Succinate <=> Succinyl-CoA. ATP + Succinate + CoA <=> ADP + Orthophosphate + Succinyl-CoA (R00405, EC 6.2.1.5). Catalysed by succinyl-CoA synthetase alpha subunit: SCLO_1014490; succinyl-CoA synthetase beta subunit: SCLO_1031600.
  Succinate <=> Fumarate. Quinone + Succinate <=> Hydroquinone + Fumarate (R02164, EC 1.3.5.1). Catalysed by succinate dehydrogenase flavoprotein subunit: SCLO_1031020; succinate dehydrogenase iron-sulfur subunit: SCLO_1014530; succinate dehydrogenase cytochrome b subunit: SCLO_1031000; succinate dehydrogenase membrane anchor subunit: SCLO_1031010.
  L-Threonine <=> Glycine. L-Threonine <=> Glycine + Acetaldehyde (R00751, EC 4.1.2.48). Catalysed by threonine aldolase: SCLO_1019650.
  L-Threonine <=> 2-Oxobutanoate. L-Threonine <=> 2-Oxobutanoate + Ammonia (R00996, EC 4.3.1.19). Catalysed by threonine dehydratase: SCLO_1010190.
  Penicillin <=> Penicilloic acid. Penicillin + H2O <=> Penicilloic acid (R06363, EC 3.5.2.6). Catalysed by beta-lactamase class A: SCLO_1006040, SCLO_1016470, SCLO_1018430.
  Fe-coproporphyrin III <=> Coproporphyrin III. Fe-coproporphyrin III + 2 H+ <=> Coproporphyrin III + Fe2+ (R11329, EC 4.99.1.9). Catalysed by protoporphyrin/coproporphyrin ferrochelatase: SCLO_1031430.
  Aminofructose 6-phosphate <=> Iminoerythrose 4-phosphate. Aminofructose 6-phosphate + D-Ribose 5-phosphate <=> Iminoerythrose 4-phosphate + Sedoheptulose 7-phosphate (R06590, EC 2.2.1.1). Catalysed by transketolase: SCLO_1011740, SCLO_2002840.
  AMP <=> ADP. ATP + AMP <=> 2 ADP (R00127, EC 2.7.4.3). Catalysed by adenylate kinase: SCLO_1018640.
  IMP <=> 1-(5'-Phosphoribosyl)-5-formamido-4-imidazolecarboxamide. IMP + H2O <=> 1-(5'-Phosphoribosyl)-5-formamido-4-imidazolecarboxamide (R01127, EC 3.5.4.10). Catalysed by phosphoribosylaminoimidazolecarboxamide formyltransferase / IMP cyclohydrolase: SCLO_1021160.
  IMP <=> Xanthosine 5'-phosphate. IMP + NAD+ + H2O <=> Xanthosine 5'-phosphate + NADH + H+ (R01130, EC 1.1.1.205). Catalysed by IMP dehydrogenase: SCLO_1014880.
  Xanthosine 5'-phosphate <=> Xanthosine. Xanthosine 5'-phosphate + H2O <=> Xanthosine + Orthophosphate (R02719, EC 3.1.3.5). Catalysed by 5'/3'-nucleotidase: SCLO_1032200.
  L-Asparagine <=> L-Aspartate. L-Asparagine + H2O <=> L-Aspartate + Ammonia (R00485, EC 3.5.1.1). Catalysed by L-asparaginase: SCLO_1030470.
  Sulfate <=> Adenylyl sulfate. ATP + Sulfate <=> Diphosphate + Adenylyl sulfate (R00529, EC 2.7.7.4). Catalysed by bifunctional enzyme CysN/CysC: SCLO_1015850; sulfate adenylyltransferase subunit 2: SCLO_1015840.
  L-Asparagine <=> L-Aspartate. ATP + L-Aspartate + L-Glutamine + H2O <=> AMP + Diphosphate + L-Asparagine + L-Glutamate (R00578, EC 6.3.5.4). Catalysed by asparagine synthase (glutamine-hydrolysing): SCLO_1010220.
  Ethanol <=> Acetaldehyde. Ethanol + NAD+ <=> Acetaldehyde + NADH + H+ (R00754, EC 1.1.1.1). Catalysed by S-(hydroxymethyl)glutathione dehydrogenase / alcohol dehydrogenase: SCLO_1021540, SCLO_1030160, SCLO_3000690, SCLO_4000230; alcohol dehydrogenase, propanol-preferring: SCLO_2000520.
  5-Phosphoribosylamine <=> 5-Phospho-alpha-D-ribose 1-diphosphate. 5-Phosphoribosylamine + Diphosphate + L-Glutamate <=> L-Glutamine + 5-Phospho-alpha-D-ribose 1-diphosphate + H2O (R01072, EC 2.4.2.14). Catalysed by amidophosphoribosyltransferase: SCLO_1009660.
  L-Leucine <=> 4-Methyl-2-oxopentanoate. L-Leucine + 2-Oxoglutarate <=> 4-Methyl-2-oxopentanoate + L-Glutamate (R01090, EC 2.6.1.42). Catalysed by branched-chain amino acid aminotransferase: SCLO_1019640.
  Butanoyl-CoA <=> Crotonoyl-CoA. Butanoyl-CoA + FAD <=> FADH2 + Crotonoyl-CoA (R01175, EC 1.3.8.7). Catalysed by acyl-CoA dehydrogenase: SCLO_1000730, SCLO_1005730, SCLO_1006330, SCLO_1016640.
  beta-D-Glucose <=> beta-D-Glucose 6-phosphate. ATP + beta-D-Glucose <=> ADP + beta-D-Glucose 6-phosphate (R01600, EC 2.7.1.2). Catalysed by glucokinase: SCLO_1012800.
  Apo-[acyl-carrier protein] <=> Acyl-carrier protein. CoA + Apo-[acyl-carrier protein] <=> Adenosine 3',5'-bisphosphate + Acyl-carrier protein (R01625, EC 2.7.8.7). Catalysed by holo-[acyl-carrier protein] synthase: SCLO_1020400.
  alpha-D-Glucose <=> alpha-D-Glucose 6-phosphate. ATP + alpha-D-Glucose <=> ADP + alpha-D-Glucose 6-phosphate (R01786, EC 2.7.1.2). Catalysed by glucokinase: SCLO_1012800.
  (S)-3-Hydroxybutanoyl-CoA <=> Acetoacetyl-CoA. (S)-3-Hydroxybutanoyl-CoA + NAD+ <=> Acetoacetyl-CoA + NADH + H+ (R01975, EC 1.1.1.35). Catalysed by 3-hydroxyacyl-CoA dehydrogenase: SCLO_2000770; 3-hydroxyacyl-CoA dehydrogenase / enoyl-CoA hydratase / 3-hydroxybutyryl-CoA epimerase: SCLO_1012600.
  N-Acetylornithine <=> N-Acetyl-L-glutamate 5-semialdehyde. N-Acetylornithine + 2-Oxoglutarate <=> N-Acetyl-L-glutamate 5-semialdehyde + L-Glutamate (R02283, EC 2.6.1.11). Catalysed by acetylornithine/N-succinyldiaminopimelate aminotransferase: SCLO_1016030.
  Prunasin <=> Mandelonitrile. Prunasin + H2O <=> Mandelonitrile + D-Glucose (R02558, EC 3.2.1.21). Catalysed by beta-glucosidase: SCLO_1032770.
  Prunasin <=> Amygdalin. Prunasin + D-Glucose <=> Amygdalin + H2O (R02985, EC 3.2.1.21). Catalysed by beta-glucosidase: SCLO_1032770.
  (S)-3-Hydroxybutanoyl-CoA <=> Crotonoyl-CoA. (S)-3-Hydroxybutanoyl-CoA <=> Crotonoyl-CoA + H2O (R03026, EC 4.2.1.17). Catalysed by enoyl-CoA hydratase: SCLO_1012530; 3-hydroxyacyl-CoA dehydrogenase / enoyl-CoA hydratase / 3-hydroxybutyryl-CoA epimerase: SCLO_1012600.
  (S)-2-Methylbutanoyl-CoA <=> 2-Methylbut-2-enoyl-CoA. (S)-2-Methylbutanoyl-CoA + Acceptor <=> 2-Methylbut-2-enoyl-CoA + Reduced acceptor (R03172, EC 1.3.8.7). Catalysed by acyl-CoA dehydrogenase: SCLO_1000730, SCLO_1005730, SCLO_1006330, SCLO_1016640.
  Links (S)-2-Methylbutanoyl-CoA and CoA. (S)-2-Methylbutanoyl-CoA + Enzyme N6-(dihydrolipoyl)lysine <=> CoA + [Dihydrolipoyllysine-residue (2-methylpropanoyl)transferase] S-(2-methylbutanoyl)dihydrolipoyllysine (R03174, EC 2.3.1.168). Catalysed by 2-oxoisovalerate dehydrogenase E2 component (dihydrolipoyl transacylase): SCLO_1013070.
  5-Phosphoribosylamine <=> 5'-Phosphoribosylglycinamide. ATP + 5-Phosphoribosylamine + Glycine <=> ADP + Orthophosphate + 5'-Phosphoribosylglycinamide (R04144, EC 6.3.4.13). Catalysed by phosphoribosylamine---glycine ligase: SCLO_1026790.
  5'-Phosphoribosylglycinamide <=> 5'-Phosphoribosyl-N-formylglycinamide. 10-Formyltetrahydrofolate + 5'-Phosphoribosylglycinamide <=> Tetrahydrofolate + 5'-Phosphoribosyl-N-formylglycinamide (R04325, EC 2.1.2.2). Catalysed by phosphoribosylglycinamide formyltransferase 1: SCLO_1018390.
  5'-Phosphoribosyl-N-formylglycinamide <=> 2-(Formamido)-N1-(5'-phosphoribosyl)acetamidine. ATP + 5'-Phosphoribosyl-N-formylglycinamide + L-Glutamine + H2O <=> ADP + Orthophosphate + 2-(Formamido)-N1-(5'-phosphoribosyl)acetamidine + L-Glutamate (R04463, EC 6.3.5.3). Catalysed by phosphoribosylformylglycinamidine synthase subunit PurQ / glutaminase: SCLO_1008090; phosphoribosylformylglycinamidine synthase subunit PurL: SCLO_1012000.
  2-(Formamido)-N1-(5'-phosphoribosyl)acetamidine <=> Aminoimidazole ribotide. ATP + 2-(Formamido)-N1-(5'-phosphoribosyl)acetamidine <=> ADP + Orthophosphate + Aminoimidazole ribotide (R04208, EC 6.3.3.1). Catalysed by phosphoribosylformylglycinamidine cyclo-ligase: SCLO_1018380.
  Aminoimidazole ribotide <=> 5-Carboxyamino-1-(5-phospho-D-ribosyl)imidazole. ATP + Aminoimidazole ribotide + HCO3- <=> ADP + Orthophosphate + 5-Carboxyamino-1-(5-phospho-D-ribosyl)imidazole (R07404, EC 6.3.4.18). Catalysed by 5-(carboxyamino)imidazole ribonucleotide synthase: SCLO_1008660.
  5-Carboxyamino-1-(5-phospho-D-ribosyl)imidazole <=> 1-(5-Phospho-D-ribosyl)-5-amino-4-imidazolecarboxylate (R07405, EC 5.4.99.18). Catalysed by 5-(carboxyamino)imidazole ribonucleotide mutase: SCLO_1008670.
  1-(5-Phospho-D-ribosyl)-5-amino-4-imidazolecarboxylate <=> 1-(5'-Phosphoribosyl)-5-amino-4-(N-succinocarboxamide)-imidazole. ATP + 1-(5-Phospho-D-ribosyl)-5-amino-4-imidazolecarboxylate + L-Aspartate <=> ADP + Orthophosphate + 1-(5'-Phosphoribosyl)-5-amino-4-(N-succinocarboxamide)-imidazole (R04591, EC 6.3.2.6). Catalysed by phosphoribosylaminoimidazole-succinocarboxamide synthase: SCLO_1008070.
  1-(5'-Phosphoribosyl)-5-amino-4-(N-succinocarboxamide)-imidazole <=> 1-(5'-Phosphoribosyl)-5-amino-4-imidazolecarboxamide. 1-(5'-Phosphoribosyl)-5-amino-4-(N-succinocarboxamide)-imidazole <=> Fumarate + 1-(5'-Phosphoribosyl)-5-amino-4-imidazolecarboxamide (R04559, EC 4.3.2.2). Catalysed by adenylosuccinate lyase: SCLO_1013140.
  1-(5'-Phosphoribosyl)-5-amino-4-imidazolecarboxamide <=> 1-(5'-Phosphoribosyl)-5-formamido-4-imidazolecarboxamide. 10-Formyltetrahydrofolate + 1-(5'-Phosphoribosyl)-5-amino-4-imidazolecarboxamide <=> Tetrahydrofolate + 1-(5'-Phosphoribosyl)-5-formamido-4-imidazolecarboxamide (R04560, EC 2.1.2.3). Catalysed by phosphoribosylaminoimidazolecarboxamide formyltransferase / IMP cyclohydrolase: SCLO_1021160.
  5'-Phosphoribosylglycinamide <=> 5'-Phosphoribosyl-N-formylglycinamide. Formate + ATP + 5'-Phosphoribosylglycinamide <=> ADP + Orthophosphate + 5'-Phosphoribosyl-N-formylglycinamide (R06974, EC 6.3.1.21). Catalysed by phosphoribosylglycinamide formyltransferase 2: SCLO_1008530.
  (2S,3S)-3-Hydroxy-2-methylbutanoyl-CoA <=> 2-Methylacetoacetyl-CoA. (2S,3S)-3-Hydroxy-2-methylbutanoyl-CoA + NAD+ <=> 2-Methylacetoacetyl-CoA + NADH + H+ (R04203, EC 1.1.1.35). Catalysed by 3-hydroxyacyl-CoA dehydrogenase: SCLO_2000770; 3-hydroxyacyl-CoA dehydrogenase / enoyl-CoA hydratase / 3-hydroxybutyryl-CoA epimerase: SCLO_1012600.
  (2S,3S)-3-Hydroxy-2-methylbutanoyl-CoA <=> 2-Methylbut-2-enoyl-CoA. (2S,3S)-3-Hydroxy-2-methylbutanoyl-CoA <=> 2-Methylbut-2-enoyl-CoA + H2O (R04204, EC 4.2.1.17). Catalysed by enoyl-CoA hydratase: SCLO_1012530; 3-hydroxyacyl-CoA dehydrogenase / enoyl-CoA hydratase / 3-hydroxybutyryl-CoA epimerase: SCLO_1012600.
  2-Octaprenyl-6-methoxy-1,4-benzoquinone <=> 2-Octaprenyl-3-methyl-6-methoxy-1,4-benzoquinone. 2-Octaprenyl-6-methoxy-1,4-benzoquinone + S-Adenosyl-L-methionine <=> 2-Octaprenyl-3-methyl-6-methoxy-1,4-benzoquinone + S-Adenosyl-L-homocysteine (R04990). Catalysed by demethylmenaquinone methyltransferase / 2-methoxy-6-polyprenyl-1,4-benzoquinol methylase: SCLO_1032920.
  2-Octaprenyl-3-methyl-5-hydroxy-6-methoxy-1,4-benzoquinone <=> Ubiquinone-8. 2-Octaprenyl-3-methyl-5-hydroxy-6-methoxy-1,4-benzoquinone + S-Adenosyl-L-methionine <=> Ubiquinone-8 + S-Adenosyl-L-homocysteine (R05614, EC 2.1.1.64). Catalysed by 2-polyprenyl-6-hydroxyphenyl methylase / 3-demethylubiquinone-9 3-methyltransferase: SCLO_1015040.
  UDP-glucose <=> D-Glucose 1-phosphate. UTP + D-Glucose 1-phosphate <=> Diphosphate + UDP-glucose (R00289, EC 2.7.7.9). Catalysed by UTP--glucose-1-phosphate uridylyltransferase: SCLO_1021220.
  UDP-glucose <=> Amylose. UDP-glucose + Amylose <=> UDP + Amylose (R00292, EC 2.4.1.11). Catalysed by glycogen synthase: SCLO_1016980.
  UDP-glucose <=> alpha,alpha'-Trehalose 6-phosphate. UDP-glucose + alpha-D-Glucose 6-phosphate <=> UDP + alpha,alpha'-Trehalose 6-phosphate (R02737, EC 2.4.1.15). Catalysed by trehalose 6-phosphate synthase: SCLO_1008060.
  alpha,alpha'-Trehalose 6-phosphate <=> alpha,alpha-Trehalose. alpha,alpha'-Trehalose 6-phosphate + H2O <=> alpha,alpha-Trehalose + Orthophosphate (R02778, EC 3.1.3.12). Catalysed by trehalose 6-phosphate phosphatase: SCLO_1008040.
  (S)-3-Methyl-2-oxopentanoic acid + Enzyme N6-(lipoyl)lysine <=> [Dihydrolipoyllysine-residue (2-methylpropanoyl)transferase] S-(2-methylbutanoyl)dihydrolipoyllysine + CO2 (R04225, EC 1.2.4.4). Catalysed by 2-oxoisovalerate dehydrogenase E1 component subunit alpha: SCLO_1013090; 2-oxoisovalerate dehydrogenase E1 component subunit beta: SCLO_1013080.
  Enzyme N6-(dihydrolipoyl)lysine + NAD+ <=> Enzyme N6-(lipoyl)lysine + NADH + H+ (R07618, EC 1.8.1.4). Catalysed by dihydrolipoyl dehydrogenase: SCLO_1007850, SCLO_1014460.

[Other genes on the map]
  SCLO_1002440: pyruvate phosphate dikinase [K01006; EC 2.7.9.1]
  SCLO_1032480: fatty acid/phospholipid synthesis protein [K03621; EC 2.3.1.274]
  SCLO_1005830: N-carbamoylputrescine amidase [K12251; EC 3.5.1.53]

[Modules complete in this genome]
  Valine/isoleucine biosynthesis, pyruvate => valine / 2-oxobutanoate => isoleucine (M00019)
  Cysteine biosynthesis, serine => cysteine (M00021)
  Shikimate pathway, phosphoenolpyruvate + erythrose-4P => chorismate (M00022)
  Tryptophan biosynthesis, chorismate => tryptophan (M00023)
  Histidine biosynthesis, PRPP => histidine (M00026)
  Glyoxylate cycle (M00012)
  Threonine biosynthesis, aspartate => homoserine => threonine (M00018)
  Leucine biosynthesis, 2-oxoisovalerate => 2-oxoisocaproate (M00432)
  dTDP-L-Rha biosynthesis, Glc-1P => dTDP-L-Rha (M00793)

[Related pathways]
  Glycolysis / Gluconeogenesis; Citrate cycle (TCA cycle); Pentose phosphate pathway; Ascorbate and aldarate metabolism; Mycolic acid biosynthesis; Ubiquinone and other terpenoid-quinone biosynthesis; Arginine biosynthesis; Purine metabolism; Alanine, aspartate and glutamate metabolism; Glycine, serine and threonine metabolism; Monobactam biosynthesis; Cysteine and methionine metabolism; Valine, leucine and isoleucine degradation; Valine, leucine and isoleucine biosynthesis; Lysine biosynthesis; Carbapenem biosynthesis; Histidine metabolism; Tryptophan metabolism; Phenylalanine, tyrosine and tryptophan biosynthesis; Novobiocin biosynthesis; Cyanoamino acid metabolism; Starch and sucrose metabolism; Streptomycin biosynthesis; Polyketide sugar unit biosynthesis; Acarbose and validamycin biosynthesis; Glycerophospholipid metabolism; alpha-Linolenic acid metabolism; Glyoxylate and dicarboxylate metabolism; Butanoate metabolism; Riboflavin metabolism; Pantothenate and CoA biosynthesis; Porphyrin metabolism; Terpenoid backbone biosynthesis; Carotenoid biosynthesis; Biosynthesis of various plant secondary metabolites
